Porphyrin metabolism - Cyanobacterium sp. DS4
KEGG pathway cyd00860
Organism: Cyanobacterium sp. DS4 (Prokaryotes > Bacteria > Cyanobacteriota > Cyanobacterium)
Projected from a reference pathway through KEGG orthologs, so not all of it need apply to this organism.
Only part of this genome's gene assignments is listed here.
Class: Metabolism > Metabolism of cofactors and vitamins

Heme biosynthesis, plants and bacteria, glutamate => heme (module M00121, complete in this genome)
1) L-Glutamate => L-Glutamyl-tRNA(Glu). tRNA(Glu) + L-Glutamate + ATP <=> L-Glutamyl-tRNA(Glu) + Diphosphate + AMP (R05578, EC 6.1.1.17). Catalysed by glutamyl-tRNA synthetase: gltX (Dongsha4_12460).
2) L-Glutamyl-tRNA(Glu) => (S)-4-Amino-5-oxopentanoate. Reaction R04109.
3) (S)-4-Amino-5-oxopentanoate => 5-Aminolevulinate. 5-Aminolevulinate <=> (S)-4-Amino-5-oxopentanoate (R02272, EC 5.4.3.8). Catalysed by glutamate-1-semialdehyde 2,1-aminomutase: hemL (Dongsha4_08230).
4) 5-Aminolevulinate => Porphobilinogen. 2 5-Aminolevulinate <=> Porphobilinogen + 2 H2O (R00036, EC 4.2.1.24). Catalysed by porphobilinogen synthase: hemB (Dongsha4_03395), hemB (Dongsha4_11295).
5) Porphobilinogen => Hydroxymethylbilane. 4 Porphobilinogen + H2O <=> Hydroxymethylbilane + 4 Ammonia (R00084, EC 2.5.1.61). Catalysed by hydroxymethylbilane synthase: hemC (Dongsha4_01390).
6) Hydroxymethylbilane => Uroporphyrinogen III. Reaction R03165.
7) Uroporphyrinogen III => Coproporphyrinogen III. Uroporphyrinogen III <=> Coproporphyrinogen III + 4 CO2 (R03197, EC 4.1.1.37). Catalysed by uroporphyrinogen decarboxylase: hemE (Dongsha4_11935).
8) Coproporphyrinogen III => Protoporphyrinogen IX. Coproporphyrinogen III + Oxygen <=> Protoporphyrinogen IX + 2 CO2 + 2 H2O (R03220, EC 1.3.3.3). Catalysed by coproporphyrinogen III oxidase: hemF (Dongsha4_06805), hemF (Dongsha4_06955).
9) Protoporphyrinogen IX => Protoporphyrin. Protoporphyrinogen IX + 3 Acceptor <=> Protoporphyrin + 3 Reduced acceptor (R12605, EC 1.3.99.-). Catalysed by protoporphyrinogen IX oxidase: hemJ (Dongsha4_06260).
10) Protoporphyrin => Heme. Reaction R00310.

Cobalamin biosynthesis, cobyrinate a,c-diamide => cobalamin (module M00122, partly present)
1) Cob(II)yrinate a,c diamide => Adenosyl cobyrinate a,c diamide. 2 ATP + 2 Cob(II)yrinate a,c diamide + [Reduced NADPH---hemoprotein reductase] <=> 2 Triphosphate + 2 Adenosyl cobyrinate a,c diamide + [Oxidized NADPH---hemoprotein reductase] (R12184, EC 2.5.1.17). Catalysed by cob(I)alamin adenosyltransferase: cobO (Dongsha4_18140).
2) Adenosyl cobyrinate a,c diamide => Adenosyl cobyrinate hexaamide. Adenosyl cobyrinate a,c diamide + 4 L-Glutamine + 4 ATP + 4 H2O <=> Adenosyl cobyrinate hexaamide + 4 L-Glutamate + 4 Orthophosphate + 4 ADP (R05225, EC 6.3.5.10). Catalysed by adenosylcobyric acid synthase: cobQ (Dongsha4_12140).
3) Adenosyl cobyrinate hexaamide => Adenosyl cobinamide. ATP + Adenosyl cobyrinate hexaamide + (R)-1-Aminopropan-2-ol <=> ADP + Orthophosphate + Adenosyl cobinamide (R07302, EC 6.3.1.10). Catalysed by adenosylcobinamide-phosphate synthase: cbiB (Dongsha4_13815).
4) Adenosyl cobinamide => Adenosyl cobinamide phosphate. Adenosyl cobinamide + ATP <=> Adenosyl cobinamide phosphate + ADP (R05221, EC 2.7.1.156). Catalysed by adenosylcobinamide kinase / adenosylcobinamide-phosphate guanylyltransferase: cobU (Dongsha4_05190). Alternatively: Adenosyl cobinamide + GTP <=> Adenosyl cobinamide phosphate + GDP (R06558, EC 2.7.1.156). Catalysed by adenosylcobinamide kinase / adenosylcobinamide-phosphate guanylyltransferase: cobU.
  Alternative to steps 3-4: Adenosyl cobyrinate hexaamide => Adenosyl cobinamide phosphate. Adenosyl cobyrinate hexaamide + D-1-Aminopropan-2-ol O-phosphate + ATP <=> Adenosyl cobinamide phosphate + ADP + Orthophosphate (R06529, EC 6.3.1.10). Catalysed by adenosylcobinamide-phosphate synthase: cbiB.
5) Adenosyl cobinamide phosphate => Adenosine-GDP-cobinamide. Adenosyl cobinamide phosphate + GTP <=> Adenosine-GDP-cobinamide + Diphosphate (R05222, EC 2.7.7.62). Catalysed by adenosylcobinamide kinase / adenosylcobinamide-phosphate guanylyltransferase: cobU.
6) New starting compound: Dimethylbenzimidazole => N1-(5-Phospho-alpha-D-ribosyl)-5,6-dimethylbenzimidazole. Reaction R04148.
7) N1-(5-Phospho-alpha-D-ribosyl)-5,6-dimethylbenzimidazole => alpha-Ribazole. Reaction R04594.
8) Adenosine-GDP-cobinamide + alpha-Ribazole => Cobamide coenzyme. Cobamide coenzyme + GMP <=> Adenosine-GDP-cobinamide + alpha-Ribazole (R05223, EC 2.7.8.26). Catalysed by adenosylcobinamide-GDP ribazoletransferase: cobS (Dongsha4_05075).

Further reactions
  Uroporphyrinogen III => Precorrin 2. 2 S-Adenosyl-L-methionine + Uroporphyrinogen III <=> 2 S-Adenosyl-L-homocysteine + Precorrin 2 (R03194, EC 2.1.1.107). Catalysed by uroporphyrin-III C-methyltransferase: cobA (Dongsha4_10785), cobA (Dongsha4_15930).
  Cobalt-factor III => Cobalt-precorrin 4. S-Adenosyl-L-methionine + Cobalt-factor III + Reduced acceptor <=> S-Adenosyl-L-homocysteine + Cobalt-precorrin 4 + Acceptor (R11580, EC 2.1.1.272). Catalysed by cobalt-precorrin 5A hydrolase / cobalt-factor III methyltransferase / precorrin-3B C17-methyltransferase: cobJ (Dongsha4_01065).
  Cobalt-precorrin 4 => Cobalt-precorrin 5A. Cobalt-precorrin 4 + S-Adenosyl-L-methionine <=> Cobalt-precorrin 5A + S-Adenosyl-L-homocysteine (R05810, EC 2.1.1.271). Catalysed by precorrin-4/cobalt-precorrin-4 C11-methyltransferase: cobM (Dongsha4_10990).
  Cobalt-precorrin 5A => Cobalt-precorrin 5B. Cobalt-precorrin 5A + H2O <=> Cobalt-precorrin 5B + Acetaldehyde (R07772, EC 3.7.1.12). Catalysed by cobalt-precorrin 5A hydrolase / cobalt-factor III methyltransferase / precorrin-3B C17-methyltransferase: cobJ.
  Cobalt-precorrin 5B => Cobalt-precorrin 6. Cobalt-precorrin 5B + S-Adenosyl-L-methionine <=> Cobalt-precorrin 6 + S-Adenosyl-L-homocysteine (R07773, EC 2.1.1.195). Catalysed by cobalt-precorrin-5B (C1)-methyltransferase: cbiD (Dongsha4_14635).
  Cobalt-dihydro-precorrin 6 => Cobalt-precorrin 7. Cobalt-dihydro-precorrin 6 + S-Adenosyl-L-methionine <=> Cobalt-precorrin 7 + S-Adenosyl-L-homocysteine + CO2 (R07774, EC 2.1.1.196). Catalysed by precorrin-6B C5,15-methyltransferase / cobalt-precorrin-6B C5,C15-methyltransferase: cbiE (Dongsha4_15115).
  Cobalt-precorrin 7 => Cobalt-precorrin 8. Cobalt-precorrin 7 + S-Adenosyl-L-methionine <=> Cobalt-precorrin 8 + S-Adenosyl-L-homocysteine (R07775, EC 2.1.1.289). Catalysed by precorrin-6B C5,15-methyltransferase / cobalt-precorrin-6B C5,C15-methyltransferase: cbiE.
  Precorrin 3B => Precorrin 4. S-Adenosyl-L-methionine + Precorrin 3B <=> S-Adenosyl-L-homocysteine + Precorrin 4 (R05180, EC 2.1.1.131). Catalysed by cobalt-precorrin 5A hydrolase / cobalt-factor III methyltransferase / precorrin-3B C17-methyltransferase: cobJ.
  Precorrin 4 => Precorrin 5. S-Adenosyl-L-methionine + Precorrin 4 <=> S-Adenosyl-L-homocysteine + Precorrin 5 (R05181, EC 2.1.1.133). Catalysed by precorrin-4/cobalt-precorrin-4 C11-methyltransferase: cobM.
  Precorrin 6Y => Precorrin 8X. 2 S-Adenosyl-L-methionine + Precorrin 6Y <=> 2 S-Adenosyl-L-homocysteine + Precorrin 8X + CO2 (R05149, EC 2.1.1.132). Catalysed by precorrin-6B C5,15-methyltransferase / cobalt-precorrin-6B C5,C15-methyltransferase: cbiE.
  Hydrogenobyrinate a,c diamide => Cob(II)yrinate a,c diamide. Hydrogenobyrinate a,c diamide + Cobalt ion + ATP + H2O <=> Cob(II)yrinate a,c diamide + Orthophosphate + ADP + H+ (R05227, EC 6.6.1.2). Catalysed by cobaltochelatase CobN: cobN (Dongsha4_14025).
  Cob(I)yrinate a,c diamide => Adenosyl cobyrinate a,c diamide. Cob(I)yrinate a,c diamide + ATP <=> Adenosyl cobyrinate a,c diamide + Triphosphate (R05220, EC 2.5.1.17). Catalysed by cob(I)alamin adenosyltransferase: cobO.
  Uroporphyrinogen I => Coproporphyrinogen I. Uroporphyrinogen I <=> Coproporphyrinogen I + 4 CO2 (R04972, EC 4.1.1.37). Catalysed by uroporphyrinogen decarboxylase: hemE.
  Protoporphyrin => Magnesium protoporphyrin. ATP + Protoporphyrin + Magnesium cation + H2O <=> ADP + Orthophosphate + Magnesium protoporphyrin + 2 H+ (R03877, EC 6.6.1.1). Catalysed by magnesium chelatase subunit D: bchD (Dongsha4_18565); magnesium chelatase subunit I: bchI (Dongsha4_10815).
  Magnesium protoporphyrin => Magnesium protoporphyrin monomethyl ester. S-Adenosyl-L-methionine + Magnesium protoporphyrin <=> S-Adenosyl-L-homocysteine + Magnesium protoporphyrin monomethyl ester (R04237, EC 2.1.1.11). Catalysed by magnesium-protoporphyrin O-methyltransferase: bchM (Dongsha4_06705).
  Magnesium protoporphyrin monomethyl ester => 13(1)-Hydroxy-magnesium-protoporphyrin IX 13-monomethyl ester. Magnesium protoporphyrin monomethyl ester + NADPH + H+ + Oxygen <=> 13(1)-Hydroxy-magnesium-protoporphyrin IX 13-monomethyl ester + NADP+ + H2O (R06265, EC 1.14.13.81). Catalysed by magnesium-protoporphyrin IX monomethyl ester (oxidative) cyclase: acsF (Dongsha4_00625), acsF (Dongsha4_06960).
  13(1)-Hydroxy-magnesium-protoporphyrin IX 13-monomethyl ester => 13(1)-Oxo-magnesium-protoporphyrin IX 13-monomethyl ester. 13(1)-Hydroxy-magnesium-protoporphyrin IX 13-monomethyl ester + NADPH + H+ + Oxygen <=> 13(1)-Oxo-magnesium-protoporphyrin IX 13-monomethyl ester + NADP+ + 2 H2O (R06266, EC 1.14.13.81). Catalysed by magnesium-protoporphyrin IX monomethyl ester (oxidative) cyclase: acsF.
  13(1)-Oxo-magnesium-protoporphyrin IX 13-monomethyl ester => Divinylprotochlorophyllide. 13(1)-Oxo-magnesium-protoporphyrin IX 13-monomethyl ester + NADPH + H+ + Oxygen <=> Divinylprotochlorophyllide + NADP+ + 2 H2O (R06267, EC 1.14.13.81). Catalysed by magnesium-protoporphyrin IX monomethyl ester (oxidative) cyclase: acsF.
  Chlorophyllide => Chlorophyll a. Chlorophyllide + Phytyl diphosphate <=> Chlorophyll a + Diphosphate (R06284, EC 2.5.1.62). Catalysed by chlorophyll/bacteriochlorophyll a synthase: chlG (Dongsha4_02165).
  Bacteriochlorophyllide b => Geranylgeranyl bacteriochlorophyllide b. Bacteriochlorophyllide b + Geranylgeranyl diphosphate <=> Geranylgeranyl bacteriochlorophyllide b + Diphosphate (R11517, EC 2.5.1.133). Catalysed by chlorophyll/bacteriochlorophyll a synthase: chlG.
  Geranylgeranyl bacteriochlorophyllide b => Bacteriochlorophyll b. Geranylgeranyl bacteriochlorophyllide b + 3 NADPH + 3 H+ <=> Bacteriochlorophyll b + 3 NADP+ (R11518, EC 1.3.1.111). Catalysed by geranylgeranyl diphosphate/geranylgeranyl-bacteriochlorophyllide a reductase: chlP (Dongsha4_02130).
  Bacteriochlorophyllide a => Geranylgeranyl bacteriochlorophyllide a. Geranylgeranyl diphosphate + Bacteriochlorophyllide a <=> Geranylgeranyl bacteriochlorophyllide a + Diphosphate (R11514, EC 2.5.1.133). Catalysed by chlorophyll/bacteriochlorophyll a synthase: chlG.
  Geranylgeranyl bacteriochlorophyllide a => Bacteriochlorophyll a. Bacteriochlorophyll a + 3 NADP+ <=> Geranylgeranyl bacteriochlorophyllide a + 3 NADPH + 3 H+ (R11226, EC 1.3.1.111). Catalysed by geranylgeranyl diphosphate/geranylgeranyl-bacteriochlorophyllide a reductase: chlP.
  Chlorophyllide b => Chlorophyll b. Chlorophyllide b + Phytyl diphosphate <=> Chlorophyll b + Diphosphate (R09067, EC 2.5.1.62). Catalysed by chlorophyll/bacteriochlorophyll a synthase: chlG.
  Protochlorophyllide => Chlorophyllide. Chlorophyllide + Oxidized ferredoxin + 2 ADP + 2 Orthophosphate <=> Protochlorophyllide + Reduced ferredoxin + 2 ATP + 2 H2O (R06282, EC 1.3.7.7). Catalysed by light-independent protochlorophyllide reductase subunit L: bchL (Dongsha4_10640).
  Cob(I)alamin => Cobamide coenzyme. ATP + Cob(I)alamin <=> Triphosphate + Cobamide coenzyme (R01492, EC 2.5.1.17). Catalysed by cob(I)alamin adenosyltransferase: cobO.
  Cobinamide => Adenosyl cobinamide. ATP + Cobinamide <=> Triphosphate + Adenosyl cobinamide (R07268, EC 2.5.1.17). Catalysed by cob(I)alamin adenosyltransferase: cobO.

Modules complete in this genome
  Heme biosynthesis, plants and bacteria, glutamate => heme (M00121)
